SRR9274984.asm1 (Gibbons-Lab/2021_microbiome_course_data): Alanine, aspartate and glutamate metabolism
Organism: an organism or community that the file does not name
3 reactions and 2 genes.
The model file names no subsystems; reactions are grouped by the subsystem or pathway that their identifiers have in BiGG, VMH, KEGG or MetaCyc, so a group may be only a fragment of its pathway.

1. 3-Aminopropanoate 2-oxoglutarate aminotransferase
   2-Oxoglutarate + Beta-Alanine ⇌ L-Glutamate + Malonate semialdehyde  (cytosol)
   Genes: k141_32_1

2. MSADC
   H+ + Malonate semialdehyde ⇌ Acetaldehyde + CO2  (cytosol)

3. Aspartate 4-decarboxylase, EC 4.1.1.12
   L-Aspartate + H+ → L-Alanine + CO2  (cytosol)
   Genes: k141_38_13
   Rhea 12621, 12622; KEGG R00397; MetaNetX MNXR96078

Genes: k141_32_1, k141_38_13